AGORA2 Staphylococcus aureus M0060: Heme synthesis
Organism: Staphylococcus aureus M0060
10 reactions and 10 genes.

1. glutamate-1-semialdehyde aminotransferase (G1SAT), EC 5.4.3.8
   L-Glutamate 1-semialdehyde <-> 5-Amino-4-oxopentanoate  (cytosol)
   Genes: UEY_RS16085 or UEY_RS17220

2. Porphobilinogen Synthase (PPBNGS), EC 4.2.1.24
   2 5-Amino-4-oxopentanoate -> 2 H2O + H+ + Porphobilinogen  (cytosol)
   Genes: UEY_RS16090

3. Hydroxymethylbilane Synthase (HMBS), EC 2.5.1.61, 4.3.1.8
   H2O + 4 Porphobilinogen -> Hydroxymethylbilane + 4 Ammonium  (cytosol)
   Genes: UEY_RS16100

4. Uroporphyrinogen-Iii Synthase (UPP3S), EC 4.2.1.75
   Hydroxymethylbilane -> H2O + Uroporphyrinogen III  (cytosol)
   Genes: UEY_RS16095

5. Uroporphyrinogen Decarboxylase (Uroporphyrinogen Iii) (UPPDC1), EC 4.1.1.37
   4 H+ + Uroporphyrinogen III -> 4 CO2 + Coproporphyrinogen III  (cytosol)
   Genes: UEY_RS16920

6. Coproporphyrinogen Oxidase (O2 Required) (CPPPGO), EC 1.3.3.3
   Coproporphyrinogen III + 2 H+ + O2 -> 2 CO2 + 2 H2O + Protoporphyrinogen IX  (cytosol)
   Genes: UEY_RS15720

7. protoporphyrin hydrolase (PPPH), EC 1.3.3.4
   3 O2 + 2 Protoporphyrinogen IX -> 6 H2O + 2 Protoporphyrin  (cytosol)
   Genes: UEY_RS16910

8. Ferrochelatase, Cytosol (FCLTc)
   Fe2+ + Protoporphyrin -> 2 H+ + Protoheme  (cytosol)
   Genes: UEY_RS16915

9. Heme O synthase (HEMEOS), EC 2.5.1.-
   Farnesyl diphosphate + H2O + Protoheme -> Heme O + Diphosphate  (cytosol)
   Genes: UEY_RS12250

10. uroporphyrinogen decarboxylase (uroporphyrinogen I) (UPPDC2b), EC 4.1.1.37
   UroporphyrinogenI + 4 H+ -> 4 CO2 + Coproporphyrinogen I  (cytosol)
   Genes: UEY_RS16920

Genes: UEY_RS15720, UEY_RS16915, UEY_RS16085, UEY_RS17220, UEY_RS12250, UEY_RS16100, UEY_RS16090, UEY_RS16910, UEY_RS16095, UEY_RS16920